One subsystem of Gut microbiome atlas model msp_0214, a genome-scale metabolic model of Alistipes sp. CAG:268 (metagenomic species pangenome msp_0214): 5 reactions.
The model file names no subsystems; reactions are grouped by the subsystem or pathway that their identifiers have in BiGG, VMH, KEGG or MetaCyc, so a group may be only a fragment of its pathway.

reaction | equation | compartment | EC | gene rule | PMID
L-Phenylalanine:2-oxoglutarate aminotransferase | 2-Oxoglutarate + L-Phenylalanine ⇌ L-Glutamate + Phenylpyruvate | cytosol | 2.6.1.1, 2.6.1.1, 2.6.1.9, 2.6.1.5, 2.6.1.57, 2.6.1.58, 2.6.1.9 | - | -
4-hydroxy-2-oxopentanoate pyruvate-lyase | Pyruvate + Acetaldehyde ⇌ 4-Hydroxy-2-oxovalerate | cytosol | 4.1.3.39 | - | -
N-Benzoylglycine amidohydrolase | H2O + Hippurate ⇌ Glycine + Benzoate | cytosol | 3.5.1.32 | - | -
S-Adenosyl-L-methionine:caffeoyl-CoA 3-O-methyltransferase | S-Adenosyl-L-methionine + Caffeoyl-CoA → S-Adenosyl-homocysteine + H+ + Feruloyl-CoA | cytosol | 2.1.1.104 | - | -
Phenylacetate:CoA ligase | ATP + CoA + PACT → PPi + AMP + Phenylacetyl-CoA | cytosol | 6.2.1.30 | - | -

Subsystem: Phenylalanine metabolism